One subsystem of AGORA2 Acinetobacter baumannii 6013150, a genome-scale metabolic model of Acinetobacter baumannii 6013150, version 2.01: 10 reactions and 11 genes.

1. glutamate racemase, EC 5.1.1.3
   D-Glutamate <-> L-glutamate  (cytosol)
   Genes: Acinetobacter_baumannii_6013150__.RAST.CDS.1327 or Acinetobacter_baumannii_6013150__.RAST.CDS.263
   MetaNetX MNXR31606

2. L-Alanine Transaminase, EC 2.6.1.2
   2-Oxoglutarate + L-alanine <-> L-glutamate + Pyruvate  (cytosol)
   Rhea 19456; KEGG R00258; MetaNetX MNXR95698

3. Glutamine Synthetase, EC 6.3.1.2
   ATP + L-glutamate + Ammonium -> ADP + L-glutamine + proton + hydrogenphosphate  (cytosol)
   Genes: Acinetobacter_baumannii_6013150__.RAST.CDS.603
   Rhea 16172; KEGG R00253; MetaNetX MNXR100024

4. glutaminase, EC 1.4.1.13, 1.4.7.1, 3.5.1.2, 3.5.1.38, 4.3.3.6, 6.3.4.2, 6.3.5.2, 6.3.5.4, 6.3.5.5
   L-glutamine + Water -> L-glutamate + Ammonium  (cytosol)
   Genes: Acinetobacter_baumannii_6013150__.RAST.CDS.2916 or Acinetobacter_baumannii_6013150__.RAST.CDS.3122
   Rhea 15892; KEGG R00256; MetaNetX MNXR100030

5. glutamate dehydrogenase (NAD), EC 1.4.1.4
   L-glutamate + Water + Nicotinamide adenine dinucleotide -> 2-Oxoglutarate + proton + Nicotinamide adenine dinucleotide - reduced + Ammonium  (cytosol)
   Genes: Acinetobacter_baumannii_6013150__.RAST.CDS.2188
   MetaNetX MNXR82979

6. 4-aminobutyrate transaminase, EC 2.6.1.19
   4-Aminobutanoate + 2-Oxoglutarate -> L-glutamate + Succinic semialdehyde  (cytosol)
   Genes: Acinetobacter_baumannii_6013150__.RAST.CDS.3084

7. glutamate dehydrogenase (NADP), EC 1.4.1.4
   L-glutamate + Water + Nicotinamide adenine dinucleotide phosphate <-> 2-Oxoglutarate + proton + Nicotinamide adenine dinucleotide phosphate - reduced + Ammonium  (cytosol)
   Genes: Acinetobacter_baumannii_6013150__.RAST.CDS.2429 or Acinetobacter_baumannii_6013150__.RAST.CDS.2188
   MetaNetX MNXR82980

8. L-Glutamate:NADP+ oxidoreductase (transaminating), EC 1.4.1.13
   2 L-glutamate + Nicotinamide adenine dinucleotide phosphate <-> 2-Oxoglutarate + L-glutamine + proton + Nicotinamide adenine dinucleotide phosphate - reduced  (cytosol)
   Genes: Acinetobacter_baumannii_6013150__.RAST.CDS.952 and Acinetobacter_baumannii_6013150__.RAST.CDS.951
   MetaNetX MNXR31609

9. 1-pyrroline-5-carboxylate dehydrogenase, EC 1.5.1.12
   1-Pyrroline-5-carboxylate + 2 Water + Nicotinamide adenine dinucleotide -> L-glutamate + proton + Nicotinamide adenine dinucleotide - reduced  (cytosol)
   Genes: Acinetobacter_baumannii_6013150__.RAST.CDS.406
   MetaNetX MNXR69619

10. 1-pyrroline-5-carboxylate dehydrogenase, EC 1.5.1.12
   L-Glutamate 5-semialdehyde + Water + Nicotinamide adenine dinucleotide -> L-glutamate + 2 proton + Nicotinamide adenine dinucleotide - reduced  (cytosol)
   Genes: Acinetobacter_baumannii_6013150__.RAST.CDS.406
   MetaNetX MNXR32297

Genes: Acinetobacter_baumannii_6013150__.RAST.CDS.3084, Acinetobacter_baumannii_6013150__.RAST.CDS.603, Acinetobacter_baumannii_6013150__.RAST.CDS.2188, Acinetobacter_baumannii_6013150__.RAST.CDS.2429, Acinetobacter_baumannii_6013150__.RAST.CDS.2916, Acinetobacter_baumannii_6013150__.RAST.CDS.3122, Acinetobacter_baumannii_6013150__.RAST.CDS.952, Acinetobacter_baumannii_6013150__.RAST.CDS.951, Acinetobacter_baumannii_6013150__.RAST.CDS.1327, Acinetobacter_baumannii_6013150__.RAST.CDS.263, Acinetobacter_baumannii_6013150__.RAST.CDS.406

Subsystem: Glutamate metabolism